One subsystem of AGORA2 Streptococcus oralis SK304, a genome-scale metabolic model of Streptococcus oralis SK304, version 2.01: 12 reactions and 17 genes.

- D-Erythrose 4-phosphate + H2O + Phosphoenolpyruvate -> 2-Dehydro-3-deoxy-D-arabino-heptonate 7-phosphate + phosphate in the cytosol. 3-deoxy-D-arabino-heptulosonate 7-phosphate synthetase (EC 4.1.2.15), encoded by unknown genes and (HMPREF1125_RS02815 or HMPREF1125_RS02810).
- 2-Dehydro-3-deoxy-D-arabino-heptonate 7-phosphate -> 3-Dehydroquinate + phosphate in the cytosol. 3-dehydroquinate synthase (EC 4.2.3.4), encoded by HMPREF1125_RS07765 or WP_000702147.1.
- 3-Dehydroquinate -> 3-Dehydroshikimate + H2O in the cytosol. 3-dehydroquinate dehydratase, irreversible (EC 4.2.1.10), encoded by HMPREF1125_RS07755.
- 3-Dehydroshikimate + H+ + NADPH <-> NADP+ + Shikimate in the cytosol. shikimate dehydrogenase (EC 1.1.1.25), encoded by HMPREF1125_RS07760 or WP_000762469.1.
- ATP + Shikimate -> ADP + H+ + Shikimate 5-phosphate in the cytosol. shikimate kinase (EC 2.7.1.71), encoded by 1161421.3.1057_1.peg.
- Phosphoenolpyruvate + Shikimate 5-phosphate <-> 5-O-(1-Carboxyvinyl)-3-phosphoshikimate + phosphate in the cytosol. 3-phosphoshikimate 1-carboxyvinyltransferase (EC 2.5.1.19), encoded by 1161421.3.1056.peg.
- 5-O-(1-Carboxyvinyl)-3-phosphoshikimate -> chorismate + phosphate in the cytosol. chorismate synthase (EC 4.2.3.5), encoded by 1161421.3.1053_9.peg.
- chorismate -> Prephenate in the cytosol. chorismate mutase (EC 5.4.99.5), encoded by 1161421.3.1625_10.peg.
- L-Arogenate + Oxaloacetate <-> L-aspartate + Prephenate in the cytosol. L-arogenate:2-oxoglutarate aminotransferase (EC 2.6.1.57), encoded by 1161421.3.1681_21.peg or 1161421.3.569_18.peg or 1161421.3.924_21.peg.
- H+ + Prephenate -> CO2 + H2O + keto-phenylpyruvate in the cytosol. prephenate dehydratase (EC 4.2.1.51), encoded by 1161421.3.1058_13.peg.
- 2-Oxoglutarate + L-phenylalanine <-> L-glutamate + keto-phenylpyruvate in the cytosol. Phenylalanine Transaminase (EC 2.6.1.1, 2.6.1.42, 2.6.1.5, 2.6.1.57, 2.6.1.58, 2.6.1.9), encoded by 1161421.3.1681_21.peg or 1161421.3.569_18.peg or 1161421.3.924_21.peg.
- H+ + L-phenylalanine -> CO2 + 2-phenylethanamine in the cytosol. L-Phenylalanine Carboxy-Lyase (EC 4.1.1.28, 4.1.1.53), encoded by WP_000058151.1 or HMPREF1125_RS09860.

Subsystem: Phenylalanine metabolism